A KEGG organism pathway
Organism: Legionella pneumophila 2300/99 Alcoy (serogroup 1) (Prokaryotes > Bacteria > other Gammaproteobacteria > Legionella)
Projected from a reference pathway through KEGG orthologs, so not all of it need apply to this organism.

## Reactions
* L-Methionine => S-Adenosyl-L-methionine. Orthophosphate + Diphosphate + S-Adenosyl-L-methionine <=> ATP + L-Methionine + H2O (R00177, EC 2.5.1.6). Catalysed by S-adenosylmethionine synthetase: metK (lpa_02952).
* 3-Dehydroshikimate => 3,5-Dehydroshikimate. 3-Dehydroshikimate + NADP+ <=> 3,5-Dehydroshikimate + NADPH + H+ (R12885, EC 1.1.1.25). Catalysed by shikimate dehydrogenase: lpa_04080.

The pathway described above: Biosynthesis of various plant secondary metabolites - Legionella pneumophila 2300/99 Alcoy (serogroup 1)
KEGG pathway lpa00999
Class: Metabolism > Biosynthesis of other secondary metabolites
